One subsystem of Lactobacillus coleohominis DSM 14060 (Tjmoutinho/Lactobacillus), a genome-scale metabolic model of Limosilactobacillus coleohominis DSM 14060: 12 reactions and 7 genes.
The model file names no subsystems; reactions are grouped by the subsystem or pathway that their identifiers have in BiGG, VMH, KEGG or MetaCyc, so a group may be only a fragment of its pathway.

reaction | equation | compartment | EC | gene rule | PMID
2-amino-4-hydroxy-6-(D-erythro-1,2,3-trihydroxypropyl)-7,8-dihydropteridine glycolaldehyde-lyase | Dihydroneopterin <=> Glycolaldehyde + 6-hydroxymethyl dihydropterin | cytosol | 4.1.2.25 | 887896_._3_._peg_._97 | -
ATP:2-amino-4-hydroxy-6-hydroxymethyl-7,8-dihydropteridine 6'-pyrophosphotransferase | ATP + 6-hydroxymethyl dihydropterin <=> AMP + H+ + 2-Amino-4-hydroxy-6-hydroxymethyl-7-8-dihydropteridinediphosphate | cytosol | 2.7.6.3 | 887896_._3_._peg_._98 | -
2-amino-4-hydroxy-6-hydroxymethyl-7,8-dihydropteridine-diphosphate:4-aminobenzoate 2-amino-4-hydroxydihydropteridine-6-methenyltransferase | ABEE + 2-Amino-4-hydroxy-6-hydroxymethyl-7-8-dihydropteridinediphosphate => PPi + H+ + Dihydropteroate | cytosol | 2.5.1.15 | 887896_._3_._peg_._41 | -
2-amino-4-hydroxy-6-hydroxymethyl-7,8-dihydropteridine:4-aminobenzoate 2-amino-4-hydroxydihydropteridine-6-methenyltransferase | ABEE + 6-hydroxymethyl dihydropterin <=> H2O + Dihydropteroate | cytosol | 2.5.1.15 | 887896_._3_._peg_._41 | -
7,8-dihydropteroate:L-glutamate ligase (ADP-forming) | ATP + L-Glutamate + Dihydropteroate => ADP + Phosphate + H+ + Dihydrofolate | cytosol | 6.3.2.12, 6.3.2.17 | (887896_._3_._peg_._100 or 887896_._3_._peg_._778) and (887896_._3_._peg_._100 or 887896_._3_._peg_._778) | -
5,6,7,8-tetrahydrobiopterin:NAD+ oxidoreductase | NADH + H+ + Dihydrobiopterin <=> NAD + Tetrahydrobiopterin | cytosol | 1.5.1.34, 1.6.99.7 | 887896_._3_._peg_._142 | -
5,6,7,8-tetrahydrobiopterin:NADP+ oxidoreductase | NADPH + H+ + Dihydrobiopterin <=> NADP + Tetrahydrobiopterin | cytosol | 1.5.1.34 | 887896_._3_._peg_._142 | -
GTP 8,9-hydrolase | H2O + GTP => Formamidopyrimidine nucleoside triphosphate | cytosol | 3.5.4.16 | 887896_._3_._peg_._99 | -
formamidopyrimidine nucleoside triphosphate amidohydrolase | H2O + Formamidopyrimidine nucleoside triphosphate <=> Formate + H+ + 2,5-Diaminopyrimidine nucleoside triphosphate | cytosol | 3.5.4.16 | 887896_._3_._peg_._99 | -
2,5-Diaminopyrimidine nucleoside triphosphate mutase | 2,5-Diaminopyrimidine nucleoside triphosphate <=> 2,5-Diamino-6-(5'-triphosphoryl-3',4'-trihydroxy-2'-oxopentyl)- amino-4-oxopyrimidine | cytosol | 3.5.4.16 | 887896_._3_._peg_._99 | -
2-Amino-4-hydroxy-6-(erythro-1,2,3-trihydroxypropyl) dihydropteridine triphosphate hydrolase | 2,5-Diamino-6-(5'-triphosphoryl-3',4'-trihydroxy-2'-oxopentyl)- amino-4-oxopyrimidine => H2O + 7,8-Dihydroneopterin 3'-triphosphate | cytosol | 3.5.4.16 | 887896_._3_._peg_._99 | -
Tetrahydrofolate:L-glutamate gamma-ligase (ADP-forming) | ATP + L-Glutamate + Tetrahydrofolate => ADP + Phosphate + H+ + THF-L-glutamate | cytosol | 6.3.2.17 | (887896_._3_._peg_._100 or 887896_._3_._peg_._778) and (887896_._3_._peg_._100 or 887896_._3_._peg_._778) | -

Subsystem: Folate biosynthesis